One subsystem of Path2Models BMID000000140855, a genome-scale metabolic model of Capnocytophaga canimorsus (strain 5): 2 reactions and 5 genes.
The model assigns no subsystems; reactions are grouped by the KEGG pathway of their KEGG reaction, so a group may be only a fragment of its pathway. Arrows are two-way because the pipeline did not curate directions.

1. L-Phenylalanine:2-oxoglutarate aminotransferase, EC 2.6.1.1, 2.6.1.24, 2.6.1.42, 2.6.1.5, 2.6.1.57, 2.6.1.58, 2.6.1.60, 2.6.1.7, 2.6.1.9
   2-oxoglutarate + L-phenylalanine <=> keto-phenylpyruvate + L-glutamate  (intracellular)
   Genes: Ccan_23220 or Ccan_13360 or Ccan_18440 or MetaCyc_GH4O_1373_MONOMER or MetaCyc_GH4O_1895_MONOMER

2. L-phenylalanine:pyruvate aminotransferase, EC 2.6.1.58
   pyruvate + L-phenylalanine <=> keto-phenylpyruvate + L-alanine zwitterion  (intracellular)
   Genes: Ccan_13360 or Ccan_18440 or Ccan_23220

Subsystem: Tropane, piperidine and pyridine alkaloid biosynthesis